Transport [erm, er] in an organism or community that the file does not name
Subsystem of tarmodelspmobe (hongzhonglu/AlphaGEM), a genome-scale metabolic model of an organism or community that the file does not name. It holds 4 reactions.

1. lignoceric acid transport, ER membrane-ER (r_3937)
   lignoceric acid [erm] <-> lignoceric acid [er]

2. cerotic acid transport, ER membrane-ER (r_3938)
   cerotic acid [erm] <-> cerotic acid [er]

3. ergosterol transport, ER-ER membrane (r_3939)
   ergosterol [er] <-> ergosterol [erm]

4. phosphate transport, ER-ER membrane (r_3940)
   phosphate [er] -> phosphate [erm]